A KEGG organism pathway
Organism: Salmonella enterica subsp. enterica serovar Heidelberg B182 (Prokaryotes > Bacteria > Enterobacteria > Salmonella)
Genes are placed on KEGG's reference pathway by orthology. The organism may not use every step.

[Reaction sequence 1]
1. D-Glucose 1-phosphate => dTDP-glucose. dTTP + D-Glucose 1-phosphate <=> Diphosphate + dTDP-glucose (R02328, EC 2.7.7.24). Catalysed by glucose-1-phosphate thymidylyltransferase: SU5_02689.
2. dTDP-glucose => dTDP-4-oxo-6-deoxy-D-glucose. dTDP-glucose <=> dTDP-4-oxo-6-deoxy-D-glucose + H2O (R06513, EC 4.2.1.46). Catalysed by dTDP-glucose 4,6-dehydratase: SU5_038, SU5_02691.
3. dTDP-4-oxo-6-deoxy-D-glucose <=> dTDP-4-dehydro-beta-L-rhamnose (R06514, EC 5.1.3.13). Catalysed by dTDP-4-dehydrorhamnose 3,5-epimerase: SU5_02688.
4. dTDP-4-dehydro-beta-L-rhamnose => dTDP-L-rhamnose. dTDP-L-rhamnose + NADP+ <=> dTDP-4-dehydro-beta-L-rhamnose + NADPH + H+ (R02777, EC 1.1.1.133). Catalysed by dTDP-4-dehydrorhamnose reductase: SU5_02690.

[Compounds on the reference map, across all species]
D-Glucose 1-phosphate; dTDP-4-dehydro-beta-L-rhamnose; dTDP-glucose; dTDP-6-deoxy-beta-L-talose; dTDP-L-rhamnose; dTDP-4-amino-4,6-dideoxy-D-glucose; dTDP-D-glucuronate; dTDP-3,4-dioxo-2,6-dideoxy-D-glucose; dTDP-D-fucose; dTDP-4-dimethylamino-4,6-dideoxy-5-C-methyl-D-allose; dTDP-4-oxo-5-C-methyl-L-rhamnose; dTDP-4-amino-4,6-dideoxy-5-C-methyl-D-allose; dTDP-4-oxo-6-deoxy-D-glucose; dTDP-3-oxo-6-deoxy-D-glucose; dTDP-3-oxo-4,6-dideoxy-D-glucose; dTDP-3-amino-3,4,6-trideoxy-D-glucose; dTDP-D-desosamine; dTDP-6-deoxy-D-allose; dTDP-3-methyl-4-oxo-2,6-dideoxy-L-allose; dTDP-L-mycarose; Maltol; dTDP-L-megosamine; dTDP-L-olivose; dTDP-L-oleandrose; dTDP-4-oxo-2,6-dideoxy-D-glucose; dTDP-3-amino-3,6-dideoxy-D-glucose; dTDP-4-oxo-6-deoxy-D-allose; dTDP-4-oxo-2,6-dideoxy-L-mannose; dTDP-4-oxo-2,6-dideoxy-D-allose; dTDP-D-mycaminose; dTDP-3-amino-2,3,6-trideoxy-4-keto-D-glucose; dTDP-5-dimethyl-L-lyxose; dTDP-3-oxo-2,6-dideoxy-D-glucose; dTDP-2,6-dideoxy-D-kanosamine; dTDP-D-angolosamine; dTDP-4-oxo-2,3,6-trideoxy-D-glucose; dTDP-4-amino-2,3,4,6-tetradeoxy-D-glucose; dTDP-D-forosamine; dTDP-3-methyl-4-oxo-2,6-dideoxy-D-glucose; dTDP-3-amino-3,6-dideoxy-alpha-D-galactopyranose; dTDP-3-dimethylamino-3,6-dideoxy-alpha-D-galactopyranose; dTDP-3-dehydro-6-deoxy-alpha-D-galactopyranose; dTDP-3-acetamido-3,6-dideoxy-alpha-D-galactopyranose; dTDP-alpha-D-fucofuranose; dTDP-3-O-methyl-4-oxo-2,6-dideoxy-L-mannose; dTDP-3-N,N-dimethylamino-2,3,6-trideoxy-4-keto-D-glucose; dTDP-3-N,N-dimethylamino-4-oxo-2,3,6-trideoxy-L-allose; dTDP-4-hydroxyamino-4,6-dideoxy-alpha-D-glucose; dTDP-4-deoxy-4-thio-alpha-D-digitoxose; dTDP-3-O-methyl-beta-L-rhamnose; dTDP-4-oxo-alpha-D-xylose; dTDP-4-oxo-2-deoxy-alpha-D-pentos-2-ene; dTDP-4-oxo-2-deoxy-beta-L-xylose; dTDP-4-amino-2,4-dideoxy-beta-L-xylose; dTDP-4-methylamino-2,4-dideoxy-beta-L-xylose; dTDP-4-ethylamino-3-O-methyl-2,4-dideoxy-L-threo-pentopyranose; dTDP-3-methyl-4-oxo-alpha-D-ribopyranose; dTDP-madurosamine

Name of this pathway: Polyketide sugar unit biosynthesis - Salmonella enterica subsp. enterica serovar Heidelberg B182
KEGG pathway shb00523
Class: Metabolism > Metabolism of terpenoids and polyketides

[Modules complete in this genome]
  dTDP-L-Rha biosynthesis, Glc-1P => dTDP-L-Rha (M00793)

[Related pathways]
  Novobiocin biosynthesis; Amino sugar and nucleotide sugar metabolism; Streptomycin biosynthesis
